Lactobacillus paracasei strain B2 (Tjmoutinho/Lactobacillus): Peptidoglycan biosynthesis
Organism: Lacticaseibacillus paracasei
7 reactions and 5 genes.
The model file names no subsystems; reactions are grouped by the subsystem or pathway that their identifiers have in BiGG, VMH, KEGG or MetaCyc, so a group may be only a fragment of its pathway.

1. UDP-N-acetylmuramoyl-L-alanyl-D-glutamate:L-lysine gamma-ligase (ADP-forming), EC 6.3.2.7
   ATP + L-Lysine + UDP-N-acetylmuramoyl-L-alanyl-D-glutamate ⇌ ADP + Phosphate + H+ + UDP-N-acetylmuramoyl-L-alanyl-D-glutamyl-L-lysine  (cytosol)
   Genes: 1597_._135_._peg_._724

2. Undecaprenyl-diphosphate phosphohydrolase, EC 3.6.1.27
   H2O + Bactoprenyl diphosphate → Phosphate + 2 H+ + Undecaprenylphosphate  (cytosol)
   Genes: 1597_._135_._peg_._1172

3. UDPMurAc(oyl-L-Ala-D-gamma-Glu-L-Lys-D-Ala-D-Ala):undecaprenyl-phosphate phospho-N-acetylmuramoyl-pentapeptide-transferase, EC 2.7.8.13
   Undecaprenylphosphate + UDPMurAc(oyl-L-Ala-D-gamma-Glu-L-Lys-D-Ala-D-Ala) ⇌ UMP + MurAc(oyl-L-Ala-D-gamma-Glu-L-Lys-D-Ala-D-Ala)-diphospho- undecaprenol  (cytosol)
   Genes: 1597_._135_._peg_._2205

4. UDP-N-acetylmuramoyl-L-alanyl-gamma-D-glutamyl-meso-2,6-diaminopimeloyl-D-alanyl-D-alanine:undecaprenyl-phosphate phospho-N-acetylmuramoyl-pentapeptide-transferase, EC 2.7.8.13
   Undecaprenylphosphate + UDP-N-acetylmuramoyl-L-alanyl-D-glutamyl-6-carboxy-L-lysyl-D-alanyl- D-alanine ⇌ UMP + Undecaprenyl-diphospho-N-acetylmuramoyl-L-alanyl-D-glutamyl-meso-2-6-diaminopimeloyl-D-alanyl-D-alanine  (cytosol)
   Genes: 1597_._135_._peg_._2205

5. UDP-N-acetyl-D-glucosamine:undecaprenyl-diphospho-N-acetylmuramoyl-L-alanyl-gamma-D-glutamyl-meso-2,6-diaminopimeloyl-D-alanyl-D-alanine 4-beta-N-acetylglucosaminlytransferase, EC 2.4.1.227
   UDP-N-acetylglucosamine + Undecaprenyl-diphospho-N-acetylmuramoyl-L-alanyl-D-glutamyl-meso-2-6-diaminopimeloyl-D-alanyl-D-alanine ⇌ UDP + Undecaprenyl-diphospho-N-acetylmuramoyl--N-acetylglucosamine-L-ala-D-glu-meso-2-6-diaminopimeloyl-D-ala-D-ala  (cytosol)
   Genes: 1597_._135_._peg_._2207

6. UDP-N-acetyl-D-glucosamine:N-acetyl-alpha-D-muramyl(oyl-L-Ala-gamma-D-Glu-L-Lys-D-Ala-D-Ala)-diphosphoundecaprenol 4-beta-N-acetylglucosaminlytransferase, EC 2.4.1.227
   UDP-N-acetylglucosamine + MurAc(oyl-L-Ala-D-gamma-Glu-L-Lys-D-Ala-D-Ala)-diphospho- undecaprenol ⇌ UDP + Undecaprenyl-diphospho-N-acetylmuramoyl-(N-acetylglucosamine)-L-alanyl-gamma-D-glutamyl-L-lysyl-D-alanyl-D-alanine  (cytosol)
   Genes: 1597_._135_._peg_._2207

7. Undecaprenyl-diphospho-N-acetylmuramoyl-(N-acetylglucosamine)-L-alanyl-gamma-D-glutamyl-L-lysyl-D-alanyl-D-alanine:ammonia ligase (ADP-forming), EC 6.3.5.-
   ATP + NH3 + Undecaprenyl-diphospho-N-acetylmuramoyl-(N-acetylglucosamine)-L-alanyl-gamma-D-glutamyl-L-lysyl-D-alanyl-D-alanine → ADP + Phosphate + H+ + Undecaprenyl-diphospho-N-acetylmuramoyl-(N-acetylglucosamine)-L-alanyl-D-isoglutaminyl-L-lysyl-D-alanyl-D-alanine  (cytosol)
   Genes: 1597_._135_._peg_._252

Genes: 1597_._135_._peg_._2207, 1597_._135_._peg_._2205, 1597_._135_._peg_._724, 1597_._135_._peg_._252, 1597_._135_._peg_._1172